SRR9220107.asm1 (Gibbons-Lab/2021_microbiome_course_data): Amino acids and related molecules
Organism: an organism or community that the file does not name
18 reactions and 18 genes.
The model file names no subsystems; reactions are grouped by the subsystem or pathway that their identifiers have in BiGG, VMH, KEGG or MetaCyc, so a group may be only a fragment of its pathway.

- Acetyl-CoA + H2O + 2,3,4,5-Tetrahydrodipicolinate ⇌ N Acetyl L 2 amino 6 oxopimelate + CoA in the cytosol. Tetrahydrodipicolinate acetyltransferase (EC 2.3.1.-, 2.3.1.89), encoded by k141_227_21. Rhea 13085, 13086; KEGG R04364; MetaNetX MNXR95864.
- N Acetyl L 2 amino 6 oxopimelate + L-Glutamate → N6 Acetyl LL 2 6 diaminopimelate + 2-Oxoglutarate in the cytosol. Acetyl L L diaminopimelate aminotransferase, encoded by k141_165_27. MetaNetX MNXR95903.
- N6 Acetyl LL 2 6 diaminopimelate + H2O ⇌ LL-2,6-Diaminoheptanedioate + Acetate in the cytosol. N6 acetyl LL 2 6 diaminoheptanedioate amidohydrolase, encoded by k141_249_81. MetaNetX MNXR95477.
- L-Glutamate + 3-(Imidazol-4-yl)-2-oxopropyl phosphate ⇌ 2-Oxoglutarate + L-Histidinol phosphate in the cytosol. Histidinol phosphate transaminase (EC 2.6.1.9), encoded by k141_148_70. Rhea 23744, 23745; KEGG R03243; MetaNetX MNXR95852.
- 2-Oxoglutarate + L Ornithine → L-Glutamate 5-semialdehyde + L-Glutamate in the cytosol. Ornithine transaminase (EC 2.6.1.13), encoded by k141_39_6. Rhea 25160, 25161; KEGG R00667; MetaNetX MNXR102220.
- Reduced glutathione + H2O ⇌ Cys Gly + L-Glutamate in the extracellular space. Gamma glutamyltransferase (EC 3.4.19.13), encoded by k141_152_105. Rhea 28807, 28808; KEGG R00494; MetaNetX MNXR100136.
- 3-Hydroxy-2-methylpropanoate + NAD+ → 2-Methyl-3-oxopropanoate + H+ + NADH in the cytosol. 3 hydroxyisobutyrate dehydrogenase, encoded by k141_212_25 or k141_234_5. MetaNetX MNXR100632.
- L-Glutamine + 5-[(5-phospho-1-deoxyribulos-1-ylamino)methylideneamino]-1-(5-phosphoribosyl)imidazole-4-carboxamide → 5-Amino-1-(5-Phospho-D-ribosyl)imidazole-4-carboxamide + D-erythro-1-(Imidazol-4-yl)glycerol 3-phosphate + L-Glutamate + H+ in the cytosol. Imidazole glycerol 3 phosphate synthase (EC 2.4.2.-, 4.1.3.-), encoded by k141_148_66 or (k141_148_66 and k141_148_68). Rhea 24793, 24794; KEGG R04558; MetaNetX MNXR100811.
- D-erythro-1-(Imidazol-4-yl)glycerol 3-phosphate → H2O + 3-(Imidazol-4-yl)-2-oxopropyl phosphate in the cytosol. Imidazoleglycerol phosphate dehydratase (EC 4.2.1.19), encoded by k141_148_69. Rhea 11040, 11041; KEGG R03457; MetaNetX MNXR100813.
- Carbamoyl phosphate + L Ornithine ⇌ L-Citrulline + H+ + Phosphate in the cytosol. Ornithine carbamoyltransferase (EC 2.1.3.3), encoded by k141_188_15 or k141_205_6. Rhea 19513, 19514; KEGG R01398; MetaNetX MNXR102137.
- H2O + 1-(5-Phosphoribosyl)-AMP → 1-(5-Phosphoribosyl)-5-[(5-phosphoribosylamino)methylideneamino]imidazole-4-carboxamide in the cytosol. Phosphoribosyl AMP cyclohydrolase (EC 3.5.4.19), encoded by k141_148_65. Rhea 20049, 20050; KEGG R04037; MetaNetX MNXR103154.
- Methanethiol + O-Succinyl-L-homoserine → H+ + L-Methionine + Succinate in the cytosol. O succinylhomoserine lyase  methanethiol (EC 4.2.99.9), encoded by k141_5_43. MetaNetX MNXR104383.
- Hydrogen peroxide + L-Methionine → H2O + L methionine R oxide in the cytosol. L methionine R oxide  H2O2, encoded by k141_48_86. MetaNetX MNXR101486.
- L methionine R oxide + Reduced thioredoxin → H2O + L-Methionine + Oxidized thioredoxin in the cytosol. L methionine R oxide reductase  trdrd, encoded by k141_48_86. MetaNetX MNXR101485.
- Hydrogen peroxide + L-Methionine → H2O + L Methionine S oxide in the cytosol. L methionine S oxide reductase  H2O2, encoded by k141_205_31. MetaNetX MNXR101479.
- L Methionine S oxide + Reduced thioredoxin → H2O + L-Methionine + Oxidized thioredoxin in the cytosol. L methionine S oxide reductase  trdrd (EC 1.8.4.13, 1.8.4.14), encoded by k141_205_31. KEGG R02025; MetaNetX MNXR101484.
- L-Cysteine + H2O → Hydrogen sulfide + Ammonium + Pyruvate in the cytosol. Tryptophanase  L cysteine (EC 4.4.1.1, 4.4.1.28, 4.4.1.8), encoded by k141_5_43. Rhea 24931, 24932; KEGG R00782; MetaNetX MNXR96994.
- 2-keto-4-methylthiobutyrate + L-Aspartate → L-Methionine + Oxaloacetate in the cytosol. 2 keto 4 methylthiobutyrate transamination, encoded by k141_117_4. MetaNetX MNXR105129.

Genes: k141_249_81, k141_227_21, k141_165_27, k141_152_105, k141_212_25, k141_234_5, k141_148_70, k141_148_66, k141_148_68, k141_148_69, k141_48_86, k141_205_31, k141_188_15, k141_205_6, k141_39_6, k141_148_65, k141_5_43, k141_117_4